1653434.0 (lanl/friendlyNets): Carbon fixation in photosynthetic organisms
Organism: Sellimonas intestinalis
5 reactions and 5 genes.
The model file names no subsystems; reactions are grouped by the subsystem or pathway that their identifiers have in BiGG, VMH, KEGG or MetaCyc, so a group may be only a fragment of its pathway.

reaction | equation | compartment | EC | gene rule | PMID
Sedoheptulose 1,7-bisphosphate D-glyceraldehyde-3-phosphate-lyase | Sedoheptulose 1,7-bisphosphate <=> D-Erythrose4-phosphate + Glycerone-phosphate | cytosol | 4.1.2.-, 4.1.2.13 | UOX63505.1 | -
D-Fructose 6-phosphate:D-glyceraldehyde-3-phosphate glycolaldehyde transferase | D-fructose-6-phosphate + Glyceraldehyde3-phosphate <=> D-Xylulose5-phosphate + D-Erythrose4-phosphate | cytosol | 2.2.1.1 | UOX62951.1 or UOX62952.1 | -
3-phospho-D-glycerate carboxy-lyase (dimerizing; D-ribulose-1,5-bisphosphate-forming) | D-Ribulose 1,5-bisphosphate + H2O + CO2 <=> 2 H+ + 2 3-Phosphoglycerate | cytosol | 4.1.1.39 | UOX63260.1 | -
D-fructose-6-phosphate D-erythrose-4-phosphate-lyase (adding phosphate; acetyl-phosphate-forming) | Phosphate + D-fructose-6-phosphate => H2O + Acetylphosphate + D-Erythrose4-phosphate | cytosol | 4.1.2.22 | UOX63926.1 | -
D-fructose-6-phosphate D-erythrose-4-phosphate-lyase (adding phosphate, acetyl-phosphate-forming) | Phosphate + 6-O-phosphonato-beta-D-fructofuranose => H2O + Acetylphosphate + D-Erythrose4-phosphate | cytosol | 4.1.2.22 | - | -

Genes: UOX63505.1, UOX63260.1, UOX63926.1, UOX62951.1, UOX62952.1